Glycine, serine and threonine metabolism - Limosilactobacillus reuteri I5007
KEGG pathway lrt00260
Organism: Limosilactobacillus reuteri I5007 (Prokaryotes > Bacteria > Bacilli > Limosilactobacillus)
The steps and any description are KEGG's general ones. This genome's genes are matched to them by orthology.
Class: Metabolism > Amino acid metabolism

[Reactions]
* L-Aspartate => 4-Phospho-L-aspartate. ATP + L-Aspartate <=> ADP + 4-Phospho-L-aspartate (R00480, EC 2.7.2.4). Catalysed by aspartate kinase: LRI_1295.
* 4-Phospho-L-aspartate => L-Aspartate 4-semialdehyde. L-Aspartate 4-semialdehyde + Orthophosphate + NADP+ <=> 4-Phospho-L-aspartate + NADPH + H+ (R02291, EC 1.2.1.11). Catalysed by aspartate-semialdehyde dehydrogenase: LRI_1288.
* Glycine <=> L-Serine. 5,10-Methylenetetrahydrofolate + Glycine + H2O <=> Tetrahydrofolate + L-Serine (R00945, EC 2.1.2.1). Catalysed by glycine hydroxymethyltransferase: glyA (LRI_1463).
* L-Serine => Pyruvate. L-Serine <=> Pyruvate + Ammonia (R00220, EC 4.3.1.17). Catalysed by L-serine dehydratase: LRI_0838, LRI_0839.
* Dihydrolipoylprotein => Lipoylprotein. Dihydrolipoylprotein + NAD+ <=> Lipoylprotein + NADH + H+ (R03815, EC 1.8.1.4). Catalysed by dihydrolipoyl dehydrogenase: LRI_1272.
* D-Glycerate => 2-Phospho-D-glycerate. D-Glycerate + ATP <=> 2-Phospho-D-glycerate + ADP (R08572, EC 2.7.1.165). Catalysed by glycerate 2-kinase: LRI_1284.
* 2-Phospho-D-glycerate <=> 3-Phospho-D-glycerate (R01518, EC 5.4.2.11). Catalysed by 2,3-bisphosphoglycerate-dependent phosphoglycerate mutase: LRI_1648, gpmA (LRI_1811).
